Pathway: Carbon fixation pathways in prokaryotes - Brucella abortus bv. 9 C68
KEGG pathway babu00720
Organism: Brucella abortus bv. 9 C68 (Prokaryotes > Bacteria > Alphaproteobacteria > Brucella)
Projected from a reference pathway through KEGG orthologs, so not all of it need apply to this organism.
Class: Metabolism > Energy metabolism

[Reductive citrate cycle (Arnon-Buchanan cycle) (module M00173, partly present)]
1) Acetyl-CoA => Pyruvate. Reaction R01196 or R10866. No gene is listed for this step.
2) Pyruvate => Phosphoenolpyruvate. ATP + Pyruvate + Orthophosphate <=> AMP + Phosphoenolpyruvate + Diphosphate (R00206, EC 2.7.9.1). Catalysed by pyruvate, orthophosphate dikinase: ppdK (DK53_521).
3) Phosphoenolpyruvate => Oxaloacetate. Reaction R00345. No gene is listed for this step.
- Alternative to steps 2-3: Pyruvate => Oxaloacetate. ATP + Pyruvate + HCO3- <=> ADP + Orthophosphate + Oxaloacetate (R00344, EC 6.4.1.1). Catalysed by pyruvate carboxylase: pyc (DK53_1717).
4) Oxaloacetate => (S)-Malate. (S)-Malate + NAD+ <=> Oxaloacetate + NADH + H+ (R00342, EC 1.1.1.37). Catalysed by malate dehydrogenase: mdh (DK53_1854).
5) (S)-Malate <=> Fumarate. (S)-Malate <=> Fumarate + H2O (R01082, EC 4.2.1.2). Catalysed by fumarate hydratase, class I: DK53_947; fumarate hydratase, class II: fumC (DK53_2951).
6) Fumarate <=> Succinate. Quinone + Succinate <=> Hydroquinone + Fumarate (R02164, EC 1.3.5.1). Catalysed by succinate dehydrogenase flavoprotein subunit: sdhA (DK53_1829); succinate dehydrogenase iron-sulfur subunit: DK53_1828; succinate dehydrogenase cytochrome b subunit: sdhC (DK53_1831); succinate dehydrogenase membrane anchor subunit: sdhD (DK53_1830).
7) Succinate => Succinyl-CoA. ATP + Succinate + CoA <=> ADP + Orthophosphate + Succinyl-CoA (R00405, EC 6.2.1.5). Catalysed by succinyl-CoA synthetase alpha subunit: sucD (DK53_1852); succinyl-CoA synthetase beta subunit: sucC (DK53_1853).
8) Succinyl-CoA => 2-Oxoglutarate. Reaction R01197. No gene is listed for this step.
9) 2-Oxoglutarate => Isocitrate. Isocitrate + NADP+ <=> 2-Oxoglutarate + CO2 + NADPH + H+ (R00267, EC 1.1.1.42). Catalysed by isocitrate dehydrogenase: DK53_1183.
10) Isocitrate => cis-Aconitate. Isocitrate <=> cis-Aconitate + H2O (R01900, EC 4.2.1.3). Catalysed by aconitate hydratase: acnA (DK53_107).
11) cis-Aconitate => Citrate. Citrate <=> cis-Aconitate + H2O (R01325, EC 4.2.1.3). Catalysed by aconitate hydratase: acnA.
12) Citrate => (3S)-Citryl-CoA. Reaction R01322. No gene is listed for this step.
13) (3S)-Citryl-CoA => Oxaloacetate + Acetyl-CoA. Reaction R00354. No gene is listed for this step.

[Further reactions]
- Acetyl-CoA => Malonyl-CoA. ATP + Acetyl-CoA + HCO3- <=> ADP + Orthophosphate + Malonyl-CoA (R00742, EC 6.4.1.2). Catalysed by acetyl-CoA carboxylase, biotin carboxylase subunit: accC (DK53_899); acetyl-CoA carboxylase carboxyl transferase subunit alpha: accA (DK53_1949); acetyl-CoA carboxylase carboxyl transferase subunit beta: accD (DK53_2023); acetyl-CoA carboxylase biotin carboxyl carrier protein: accB (DK53_900).
- (S)-Methylmalonyl-CoA => (R)-Methylmalonyl-CoA. (R)-Methylmalonyl-CoA <=> (S)-Methylmalonyl-CoA (R02765, EC 5.1.99.1). Catalysed by methylmalonyl-CoA/ethylmalonyl-CoA epimerase: mce (DK53_819).
- (R)-Methylmalonyl-CoA <=> Succinyl-CoA (R00833, EC 5.4.99.2). Catalysed by methylmalonyl-CoA mutase: DK53_1175.
- 3-Methylfumaryl-CoA => (3S)-Citramalyl-CoA. 3-Methylfumaryl-CoA + H2O <=> (3S)-Citramalyl-CoA (R09282, EC 4.2.1.153). Catalysed by 3-methylfumaryl-CoA hydratase: DK53_2974.
- Acetoacetyl-CoA => Acetyl-CoA. 2 Acetyl-CoA <=> CoA + Acetoacetyl-CoA (R00238, EC 2.3.1.9). Catalysed by acetyl-CoA C-acetyltransferase: DK53_2752, phbA (DK53_1709), DK53_2433.
- 10-Formyltetrahydrofolate => 5,10-Methenyltetrahydrofolate. 5,10-Methenyltetrahydrofolate + H2O <=> 10-Formyltetrahydrofolate + H+ (R01655, EC 3.5.4.9). Catalysed by methylenetetrahydrofolate dehydrogenase (NADP+) / methenyltetrahydrofolate cyclohydrolase: DK53_2447.
- 5,10-Methenyltetrahydrofolate => 5,10-Methylenetetrahydrofolate. 5,10-Methylenetetrahydrofolate + NADP+ <=> 5,10-Methenyltetrahydrofolate + NADPH (R01220, EC 1.5.1.5). Catalysed by methylenetetrahydrofolate dehydrogenase (NADP+) / methenyltetrahydrofolate cyclohydrolase: DK53_2447.
- 5,10-Methylenetetrahydrofolate => 5-Methyltetrahydrofolate. 5-Methyltetrahydrofolate + NAD+ <=> 5,10-Methylenetetrahydrofolate + NADH + H+ (R07168, EC 1.5.1.54). Catalysed by methylenetetrahydrofolate reductase (NADH): metF (DK53_1416).
- Acetyl phosphate <=> Acetate. ATP + Acetate <=> ADP + Acetyl phosphate (R00315, EC 2.7.2.1). Catalysed by acetate kinase: ackA (DK53_2794).
- Acetate => Acetyl-CoA. ATP + Acetate + CoA <=> AMP + Diphosphate + Acetyl-CoA (R00235, EC 6.2.1.1). Catalysed by acetyl-CoA synthetase: DK53_2750, acs (DK53_1743).
